EMBL GEMs Rhizobium leguminosarum OV483: Tyrosine metabolism
Organism: Rhizobium leguminosarum OV483
7 reactions and 7 genes.
The model file names no subsystems; reactions are grouped by the subsystem or pathway that their identifiers have in BiGG, VMH, KEGG or MetaCyc, so a group may be only a fragment of its pathway.

1. 4 Hydroxyphenylpyruvateoxygen oxidoreductase (34HPPOR), EC 1.13.11.27
   3-(4-Hydroxyphenyl)pyruvate + O2 → CO2 + Homogentisate  (cytosol)
   Genes: WP_037064886.1

2. Homogentisateoxygen 1 2 oxidoreductase  decyclizing (HGNTOR), EC 1.13.11.5
   O2 + Homogentisate → H+ + 4 Maleylacetoacetate  (cytosol)
   Genes: WP_037064888.1

3. Maleylacetoacetate isomerase (MACACI), EC 5.2.1.2
   4 Maleylacetoacetate → 4 Fumarylacetoacetate  (cytosol)
   Genes: WP_051974024.1

4. Fumarylacetoacetase (FUMAC), EC 3.7.1.2
   H2O + 4 Fumarylacetoacetate → Acetoacetate + Fumarate + H+  (cytosol)

5. 4 carboxy 2 hydroxymuconate 6 semialdehyde dehydrogenase (4C2HM6SADH), EC 1.2.1.60
   H2O + NAD+ + 2-Hydroxy-5-carboxymethylmuconate-Semialdehyde → 2 H+ + NADH + 5-Carboxymethyl-2-hydroxymuconate  (cytosol)

6. 2-hydroxyhepta-2,4-diene-1,7-dioate isomerase (HHDDI)
   2-Hydroxyhepta-2-4-dienedioate ⇌ 2-Oxohept-3-ene-1,7-dioate  (cytosol)
   Genes: WP_037060066.1 or WP_037062963.1 or WP_037064560.1

7. 2-oxo-hept-3-ene-1,7-dioate hydratase (OHEDH), EC 4.2.1.-
   H2O + 2-Oxohept-3-ene-1,7-dioate → 2,4-Dihydroxyhept-2-enedioate  (cytosol)
   Genes: WP_080725496.1

Genes: WP_037064886.1, WP_037064888.1, WP_037060066.1, WP_037062963.1, WP_037064560.1, WP_051974024.1, WP_080725496.1